Alanine and Aspartate Metabolism in an organism that the file does not name
Subsystem of model_carveme (Halo-GEM), a genome-scale metabolic model of an organism that the file does not name. It holds 8 reactions and 12 genes.
The model file names no subsystems; reactions are grouped by the subsystem or pathway that their identifiers have in BiGG, VMH, KEGG or MetaCyc, so a group may be only a fragment of its pathway.

- L-Alanine <-> D-Alanine in the cytosol. Alanine racemase (EC 5.1.1.1), encoded by G_g0499 or G_g0995.
- D-Alanine + Flavin adenine dinucleotide oxidized + H2O -> Flavin adenine dinucleotide reduced + Ammonium + Pyruvate in the cytosol. D-Amino acid dehydrogenase (EC 1.4.99.1), encoded by G_g1490.
- 2-Oxoglutarate + L-Alanine <-> L-Glutamate + Pyruvate in the cytosol. L-alanine transaminase (EC 2.6.1.2), encoded by G_g1229 or G_g2312 or G_g3101.
- 2-Oxoglutarate + L-Aspartate <-> L-Glutamate + Oxaloacetate in the cytosol. Aspartate transaminase (EC 2.6.1.1), encoded by G_g1229 or G_g1519 or G_g2312 or G_g3101 or G_g3627 or G_g3648.
- 4-Phospho-L-aspartate + H+ + Nicotinamide adenine dinucleotide phosphate - reduced -> L-Aspartate 4-semialdehyde + Nicotinamide adenine dinucleotide phosphate + Phosphate in the cytosol. Aspartate semialdehyde dehydrogenase  irreversible (EC 1.2.1.11), encoded by G_g3632.
- L-Asparagine + H2O -> L-Aspartate + Ammonium in the cytosol. L-asparaginase (EC 3.5.1.38), encoded by G_g1054.
- L-Aspartate + H2O + O2 -> Hydrogen peroxide + Ammonium + Oxaloacetate in the cytosol. L-aspartate oxidase (EC 1.4.3.2), encoded by G_g3240.
- L-Asparagine + H2O -> L-Aspartate + Ammonium in the periplasm. L-asparaginase (EC 3.5.1.38), encoded by G_g1054.